Path2Models BMID000000142001: C5-Branched dibasic acid metabolism
Organism: Vulcanisaeta moutnovskia (strain 768-28)
7 reactions and 13 genes.
The model assigns no subsystems; reactions are grouped by the KEGG pathway of their KEGG reaction, so a group may be only a fragment of its pathway. Arrows are two-way because the pipeline did not curate directions.

1. R03898, EC 4.2.1.35
   H2O + citraconate(2-) <=> D-erythro-3-methylmalate(2-)  (intracellular)
   Genes: VMUT_RS07865 [VMUT_1524] or VMUT_RS07875 [VMUT_1526]

2. (2R,3S)-3-methylmalate:NAD+ oxidoreductase, EC 1.1.1.85, 1.1.1.n5
   NADH(2-) + CO(2) + 2-oxobutanoate <=> D-erythro-3-methylmalate(2-) + NAD(+)  (intracellular)
   Genes: VMUT_RS02800 [VMUT_0537] or VMUT_RS07835 [VMUT_1518]

3. (R)-2-Methylmalate hydro-lyase, EC 4.2.1.35
   H2O + citraconate(2-) <=> D-citramalate(2-)  (intracellular)
   Genes: VMUT_RS07865 [VMUT_1524] or VMUT_RS07875 [VMUT_1526] or MetaCyc_GHEG_1556_MONOMER

4. pyruvate:pyruvate acetaldehydetransferase (decarboxylating), EC 2.2.1.6, 4.1.3.18
   H(+) + 2 pyruvate <=> CO(2) + 2-acetyllactate  (intracellular)
   Genes: VMUT_RS07080 [VMUT_1372] or ilvB [VMUT_1521] or VMUT_RS07855 [VMUT_1522] or MetaCyc_GHEG_1400_MONOMER or MetaCyc_GHEG_1553_MONOMER

5. Itaconate:CoA ligase (ADP-forming), EC 6.2.1.5
   CoA + itaconate(2-) + ATP <=> itaconyl-CoA(5-) + ADP + phosphate  (intracellular)
   Genes: sucD [VMUT_1961] or sucC [VMUT_1962]

6. R03897
   H2O + citraconate(2-) <=> β-methyl-D-malate  (intracellular)
   Genes: MetaCyc_GHEG_1556_MONOMER

7. (2S)-2-hydroxy-2-methylbutanedioate pyruvate-lyase (acetate-forming), EC 4.1.3.22
   pyruvate + acetate <=> L-citramalate(2-)  (intracellular)
   Genes: MetaCyc_GHEG_1552_MONOMER

Genes: VMUT_RS07865, VMUT_RS07875, VMUT_RS02800, VMUT_RS07835, MetaCyc_GHEG_1556_MONOMER, VMUT_RS07080, ilvB, VMUT_RS07855, MetaCyc_GHEG_1400_MONOMER, MetaCyc_GHEG_1553_MONOMER, sucD, sucC, MetaCyc_GHEG_1552_MONOMER